GCF_964248195.1 (pascalaldo/bigg_models_data): Phosphonate and phosphate metabolism
Organism: an organism or community that the file does not name
3 reactions and 4 genes.
The model file names no subsystems; reactions are grouped by the subsystem or pathway that their identifiers have in BiGG, VMH, KEGG or MetaCyc, so a group may be only a fragment of its pathway.

1. PHHL2
   Phosphonoacetaldehyde + H2O + H+ + Nicotinamide adenine dinucleotide => Nicotinamide adenine dinucleotide - reduced + Phosphonoacetate  (cytosol)
   Genes: CLOINNGCF_964248195_14115

2. PHHL
   H2O + Phosphonoacetate <=> Acetate + 3 H+ + Phosphate  (cytosol)

3. PHNO
   H2O + Nicotinamide adenine dinucleotide + Phosphonate <=> 3 H+ + Nicotinamide adenine dinucleotide - reduced + Phosphate  (cytosol)
   Genes: CLOINNGCF_964248195_03675 or CLOINNGCF_964248195_03680 or CLOINNGCF_964248195_03690